# Metabolic pathways - Chryseobacterium balustinum (part 6 of 6)
KEGG pathway cbp01100
Organism: Chryseobacterium balustinum (Prokaryotes > Bacteria > Bacteroidota > Chryseobacterium)
Projected from a reference pathway through KEGG orthologs, so not all of it need apply to this organism.
Only part of this genome's gene assignments is listed here.

Further reactions
  Thymidine <=> dTMP. ATP + Thymidine <=> ADP + dTMP (R01567, EC 2.7.1.21). Catalysed by thymidine kinase: EB354_20040.
  dTTP <=> dTMP. dTTP + H2O <=> dTMP + Diphosphate (R11323, EC 3.6.1.-). Catalysed by nucleoside triphosphate pyrophosphatase: maf.
  Thymidine <=> dTMP. dTMP + H2O <=> Thymidine + Orthophosphate (R01569, EC 3.1.3.5). Catalysed by 5'-nucleotidase: EB354_15870; 5'/3'-nucleotidase: surE.
  7,8-Diaminononanoate <=> 8-Amino-7-(carboxyamino)nonanoate. 7,8-Diaminononanoate + CO2 <=> 8-Amino-7-(carboxyamino)nonanoate (R12933, EC 6.3.3.3). Catalysed by dethiobiotin synthetase: bioD.
  3-Hydroxypimeloyl-CoA <=> 3-Oxopimeloyl-CoA. 3-Hydroxypimeloyl-CoA + NAD+ <=> 3-Oxopimeloyl-CoA + NADH + H+ (R05305, EC 1.1.1.35). Catalysed by 3-hydroxyacyl-CoA dehydrogenase: EB354_08120.
  Biotin <=> Biotinyl-5'-AMP. ATP + Biotin <=> Diphosphate + Biotinyl-5'-AMP (R01074, EC 6.3.4.15). Catalysed by BirA family transcriptional regulator, biotin operon repressor / biotin---[acetyl-CoA-carboxylase] ligase: EB354_18780.
  Biotinyl-5'-AMP <=> Holo-[carboxylase]. Biotinyl-5'-AMP + Apo-[carboxylase] <=> AMP + Holo-[carboxylase] (R05145, EC 6.3.4.15). Catalysed by BirA family transcriptional regulator, biotin operon repressor / biotin---[acetyl-CoA-carboxylase] ligase: EB354_18780.
  Urea <=> HCO3-. Urea + 2 H2O <=> HCO3- + 2 Ammonia (R13420, EC 3.5.1.5). Catalysed by urease subunit alpha: ureC (EB354_13150); urease subunit beta: ureB (EB354_13145); urease subunit gamma: ureA (EB354_13140).
  HCO3- <=> CO2. HCO3- + H+ <=> CO2 + H2O (R10092, EC 4.2.1.1). Catalysed by carbonic anhydrase: EB354_18520, EB354_18535.
  Starch <=> alpha-D-Glucose. Starch + H2O <=> D-Glucose + Starch (R01790, EC 3.2.1.3). Catalysed by glucan 1,4-alpha-glucosidase: EB354_10100.
  Starch <=> Dextrin. Starch <=> Dextrin + Maltose (R02112, EC 3.2.1.1). Catalysed by alpha-amylase: EB354_03880, EB354_15250, EB354_16585.
  Maltodextrin <=> Maltose. Maltodextrin + H2O <=> Maltose (R11262, EC 3.2.1.1). Catalysed by alpha-amylase: EB354_03880, EB354_15250, EB354_16585.
  Maltose <=> D-Glucose. Amylose + n D-Glucose <=> n Maltose (R05196, EC 2.4.1.25). Catalysed by 4-alpha-glucanotransferase: EB354_17645.
  Tetrahydrobiopterin <=> 7,8-Dihydrobiopterin. Tetrahydrobiopterin + NADP+ <=> 7,8-Dihydrobiopterin + NADPH + H+ (R11765, EC 1.5.1.3). Catalysed by dihydrofolate reductase: EB354_17345.
  Naringenin <=> Naringenin 7-O-beta-D-glucoside. Naringenin 7-O-beta-D-glucoside + H2O <=> Naringenin + beta-D-Glucose (R13081, EC 3.2.1.21). Catalysed by beta-glucosidase: bglX, EB354_10445, EB354_12185.
  L-2,4-Diaminobutanoate <=> 1,3-Diaminopropane. L-2,4-Diaminobutanoate <=> 1,3-Diaminopropane + CO2 (R07650, EC 4.1.1.86). Catalysed by L-2,4-diaminobutyrate decarboxylase: EB354_00485.
  (S)-4-Hydroxymandelonitrile <=> Dhurrin. Dhurrin + H2O <=> (S)-4-Hydroxymandelonitrile + beta-D-Glucose (R10035, EC 3.2.1.21). Catalysed by beta-glucosidase: bglX, EB354_10445, EB354_12185.
  N-Acylsphingosine <=> Glucosylceramide. Glucosylceramide + H2O <=> D-Glucose + N-Acylsphingosine (R01498, EC 3.2.1.45). Catalysed by glucosylceramidase: EB354_08435, EB354_08450.
  Molybdoenzyme molybdenum cofactor <=> Guanylyl molybdenum cofactor. Molybdoenzyme molybdenum cofactor + GTP <=> Guanylyl molybdenum cofactor + Diphosphate (R11581, EC 2.7.7.77). Catalysed by molybdenum cofactor guanylyltransferase: EB354_10645.
  Propanoate <=> Propanoyl-CoA. ATP + Propanoate + CoA <=> AMP + Diphosphate + Propanoyl-CoA (R00925, EC 6.2.1.1, 6.2.1.17). Catalysed by acetyl-CoA synthetase: acs; propionyl-CoA synthetase: prpE (EB354_09765).
  D-Tagatose 6-phosphate <=> D-Tagatose 1,6-bisphosphate. D-Tagatose 6-phosphate + ATP <=> D-Tagatose 1,6-bisphosphate + ADP (R03236, EC 2.7.1.11). Catalysed by 6-phosphofructokinase 1: pfkA.
  D-Tagatose 6-phosphate <=> D-Tagatose 1,6-bisphosphate. CTP + D-Tagatose 6-phosphate <=> CDP + D-Tagatose 1,6-bisphosphate (R03237, EC 2.7.1.11). Catalysed by 6-phosphofructokinase 1: pfkA.
  D-Tagatose 6-phosphate <=> D-Tagatose 1,6-bisphosphate. UTP + D-Tagatose 6-phosphate <=> UDP + D-Tagatose 1,6-bisphosphate (R03238, EC 2.7.1.11). Catalysed by 6-phosphofructokinase 1: pfkA.
  D-Tagatose 6-phosphate <=> D-Tagatose 1,6-bisphosphate. ITP + D-Tagatose 6-phosphate <=> IDP + D-Tagatose 1,6-bisphosphate (R03239, EC 2.7.1.11). Catalysed by 6-phosphofructokinase 1: pfkA.
  4-Aminobutyraldehyde <=> 4-Aminobutanoate. 4-Aminobutyraldehyde + NADP+ + H2O <=> 4-Aminobutanoate + NADPH + H+ (R01986, EC 1.2.1.3). Catalysed by aldehyde dehydrogenase (NAD+): EB354_06560, EB354_11620, EB354_12780.
  4-Aminobutyraldehyde <=> 4-Aminobutanoate. 4-Aminobutyraldehyde + NAD+ + H2O <=> 4-Aminobutanoate + NADH + H+ (R02549, EC 1.2.1.3). Catalysed by aldehyde dehydrogenase (NAD+): EB354_06560, EB354_11620, EB354_12780.
  3,4-Dihydroxymandelaldehyde <=> 3,4-Dihydroxyphenylethyleneglycol. 3,4-Dihydroxyphenylethyleneglycol + NAD+ <=> 3,4-Dihydroxymandelaldehyde + NADH + H+ (R04880, EC 1.1.1.1). Catalysed by alcohol dehydrogenase, propanol-preferring: adhP.
  L-Glutamate 5-semialdehyde <=> L-Glutamate. L-Glutamate 5-semialdehyde + NAD+ + H2O <=> L-Glutamate + NADH + H+ (R00245, EC 1.2.1.88). Catalysed by 1-pyrroline-5-carboxylate dehydrogenase: pruA.
  3'-Phosphoadenylyl sulfate <=> Adenylyl sulfate. 3'-Phosphoadenylyl sulfate + H2O <=> Adenylyl sulfate + Orthophosphate (R00508, EC 3.1.3.7). Catalysed by bifunctional oligoribonuclease and PAP phosphatase NrnA: EB354_22120.
  sn-Glycerol 3-phosphate <=> Glycerone phosphate. sn-Glycerol 3-phosphate + NAD+ <=> Glycerone phosphate + NADH + H+ (R00842, EC 1.1.1.94). Catalysed by glycerol-3-phosphate dehydrogenase (NAD(P)+): EB354_15910.
  sn-Glycerol 3-phosphate <=> Glycerone phosphate. sn-Glycerol 3-phosphate + NADP+ <=> Glycerone phosphate + NADPH + H+ (R00844, EC 1.1.1.94). Catalysed by glycerol-3-phosphate dehydrogenase (NAD(P)+): EB354_15910.
  1-Aminocyclopropane-1-carboxylate <=> 2-Oxobutanoate. 1-Aminocyclopropane-1-carboxylate + H2O <=> 2-Oxobutanoate + Ammonia (R00997, EC 3.5.99.7). Catalysed by 1-aminocyclopropane-1-carboxylate deaminase: EB354_15310.
  Globotriaosylceramide <=> Globoside. H2O + Globoside <=> N-Acetyl-D-galactosamine + Globotriaosylceramide (R05963, EC 3.2.1.52). Catalysed by hexosaminidase: EB354_12765.
  GM3 <=> GM2. GM2 + H2O <=> GM3 + N-Acetyl-D-galactosamine (R06004, EC 3.2.1.52). Catalysed by hexosaminidase: EB354_12765.
  Pectate <=> 4-(4-Deoxy-alpha-D-gluc-4-enuronosyl)-D-galacturonate. Pectate <=> 4-(4-Deoxy-alpha-D-gluc-4-enuronosyl)-D-galacturonate + Pectate (R02361, EC 4.2.2.2). Catalysed by pectate lyase: EB354_09455.
  5-Dehydro-4-deoxy-D-glucuronate <=> (4S)-4,6-Dihydroxy-2,5-dioxohexanoate (R04383, EC 5.3.1.17). Catalysed by 4-deoxy-L-threo-5-hexosulose-uronate ketol-isomerase: EB354_16800.
  4-Deoxy-L-threo-hex-4-enopyranuronate <=> 5-Dehydro-4-deoxy-D-glucuronate (R13196, EC 4.2.99.25). Catalysed by unsaturated pyranuronate lyase: EB354_11555, EB354_16865.
  CDP-diacylglycerol <=> Phosphatidylglycerophosphate. CDP-diacylglycerol + sn-Glycerol 3-phosphate <=> CMP + Phosphatidylglycerophosphate (R01801, EC 2.7.8.5). Catalysed by CDP-diacylglycerol---glycerol-3-phosphate 3-phosphatidyltransferase: EB354_02385.
  Cardiolipin <=> Phosphatidylglycerol. 2 Phosphatidylglycerol <=> Cardiolipin + Glycerol (R07390, EC 2.7.8.-). Catalysed by cardiolipin synthase A/B: cls (EB354_06030).
  D-Glucose 6-phosphate <=> D-Glucose. ATP + D-Glucose <=> ADP + D-Glucose 6-phosphate (R00299, EC 2.7.1.2). Catalysed by glucokinase: EB354_13740; glucokinase: EB354_20565.
  D-Glucose 6-phosphate <=> D-Fructose 6-phosphate (R00771, EC 5.3.1.9). Catalysed by glucose-6-phosphate isomerase: EB354_20975.
  Lactosylceramide sulfate <=> Gangliotriaosylceramide-II3 sulfate. Gangliotriaosylceramide-II3 sulfate + H2O <=> Lactosylceramide sulfate + N-Acetyl-D-galactosamine (R12963, EC 3.2.1.52). Catalysed by hexosaminidase: EB354_12765.
  Glutathione <=> Cys-Gly. Glutathione + H2O <=> Cys-Gly + L-Glutamate (R00494, EC 3.4.19.13). Catalysed by gamma-glutamyltranspeptidase / glutathione hydrolase: ggt (EB354_05790).
  Cys-Gly <=> Glycine + L-Cysteine. Cys-Gly + H2O <=> L-Cysteine + Glycine (R00899, EC 3.4.11.1, 3.4.11.2). Catalysed by leucyl aminopeptidase: EB354_06495; aminopeptidase N: EB354_15215.
  Glutathione <=> (5-L-Glutamyl)-L-amino acid. Glutathione + L-Amino acid <=> Cys-Gly + (5-L-Glutamyl)-L-amino acid (R01262, EC 2.3.2.2). Catalysed by gamma-glutamyltranspeptidase / glutathione hydrolase: ggt.
  R-S-Glutathione <=> R-S-Cysteinylglycine. R-S-Glutathione + H2O <=> R-S-Cysteinylglycine + L-Glutamate (R03916, EC 2.3.2.2). Catalysed by gamma-glutamyltranspeptidase / glutathione hydrolase: ggt.
  R-S-Cysteinylglycine <=> S-Substituted L-cysteine. R-S-Cysteinylglycine + H2O <=> S-Substituted L-cysteine + Glycine (R04951, EC 3.4.11.1, 3.4.11.2). Catalysed by leucyl aminopeptidase: EB354_06495; aminopeptidase N: EB354_15215.
  Glutathione disulfide <=> Glutathione. Hydrogen peroxide + 2 Glutathione <=> Glutathione disulfide + 2 H2O (R00274, EC 1.11.1.9). Catalysed by glutathione peroxidase: EB354_07445.
  L-Fucose <=> L-Fucono-1,5-lactone. L-Fucose + NAD+ <=> L-Fucono-1,5-lactone + NADH + H+ (R08926, EC 1.1.1.122). Catalysed by D-threo-aldose 1-dehydrogenase: EB354_07600.
  Nitroalkane <=> Nitrite. Ethylnitronate + Oxygen + Reduced FMN <=> Acetaldehyde + Nitrite + FMN + H2O (R00025, EC 1.13.12.16). Catalysed by nitronate monooxygenase: EB354_15460.
  Peptide <=> L-Proline. Peptide + H2O <=> L-Proline + Peptide (R00135, EC 3.4.11.5). Catalysed by proline iminopeptidase: EB354_13075.
  4-Hydroxy-2-oxoglutarate <=> Glyoxylate. 4-Hydroxy-2-oxoglutarate <=> Pyruvate + Glyoxylate (R00470, EC 4.1.3.42). Catalysed by 2-dehydro-3-deoxyphosphogluconate aldolase / (4S)-4-hydroxy-2-oxoglutarate aldolase: EB354_16780.
  L-Asparagine <=> L-Aspartate. L-Asparagine + H2O <=> L-Aspartate + Ammonia (R00485, EC 3.5.1.1). Catalysed by L-asparaginase: EB354_15565; L-asparaginase / beta-aspartyl-peptidase: EB354_06440.
  L-Asparagine <=> L-Aspartate. ATP + L-Aspartate + L-Glutamine + H2O <=> AMP + Diphosphate + L-Asparagine + L-Glutamate (R00578, EC 6.3.5.4). Catalysed by asparagine synthase (glutamine-hydrolysing): EB354_01495, asnB (EB354_18455), asnB (EB354_21060).
  ITP <=> IMP. ITP + H2O <=> IMP + Diphosphate (R00720, EC 3.6.1.66). Catalysed by XTP/dITP diphosphohydrolase: rdgB.
  ITP <=> IDP. ATP + IDP <=> ADP + ITP (R00722, EC 2.7.4.6). Catalysed by nucleoside-diphosphate kinase: EB354_07285.
  Ethanol <=> Acetaldehyde. Ethanol + NADP+ <=> Acetaldehyde + NADPH + H+ (R00746, EC 1.1.1.2). Catalysed by alcohol dehydrogenase (NADP+): EB354_00190.
  Ethanol <=> Acetaldehyde. Ethanol + NAD+ <=> Acetaldehyde + NADH + H+ (R00754, EC 1.1.1.1). Catalysed by alcohol dehydrogenase, propanol-preferring: adhP.
  Dolichyl phosphate D-mannose <=> GDP-mannose + Dolichyl phosphate. GDP-mannose + Dolichyl phosphate <=> GDP + Dolichyl phosphate D-mannose (R01009, EC 2.4.1.83). Catalysed by dolichol-phosphate mannosyltransferase: EB354_18800.
  D-Ribose <=> D-Ribose 5-phosphate. ATP + D-Ribose <=> ADP + D-Ribose 5-phosphate (R01051, EC 2.7.1.15). Catalysed by ribokinase: EB354_02475.
  2-Oxosuccinamate <=> Oxaloacetate. 2-Oxosuccinamate + H2O <=> Oxaloacetate + Ammonia (R00348, EC 3.5.1.3). Catalysed by omega-amidase: EB354_20690.
  Acyl-[acyl-carrier protein] <=> trans-2,3-Dehydroacyl-[acyl-carrier protein]. Acyl-[acyl-carrier protein] + NADP+ <=> trans-2,3-Dehydroacyl-[acyl-carrier protein] + NADPH + H+ (R01404, EC 1.3.1.10). Catalysed by enoyl-[acyl-carrier protein] reductase I: EB354_08380.
  D-Xylose <=> D-Xylulose (R01432, EC 5.3.1.5). Catalysed by xylose isomerase: xylA.
  Cob(I)alamin <=> Cobamide coenzyme. ATP + Cob(I)alamin <=> Triphosphate + Cobamide coenzyme (R01492, EC 2.5.1.17). Catalysed by cob(I)alamin adenosyltransferase: EB354_02910.
  Deoxycytidine <=> dCMP. dCMP + H2O <=> Deoxycytidine + Orthophosphate (R01664, EC 3.1.3.5). Catalysed by 5'-nucleotidase: EB354_15870; 5'/3'-nucleotidase: surE.
  Deoxycytidine <=> dCMP. ATP + Deoxycytidine <=> ADP + dCMP (R01666, EC 2.7.1.74). Catalysed by deoxyadenosine/deoxycytidine kinase: EB354_05570.
  Pyridoxal <=> Pyridoxamine. Pyridoxamine + H2O + Oxygen <=> Pyridoxal + Ammonia + Hydrogen peroxide (R01710, EC 1.4.3.5). Catalysed by pyridoxamine 5'-phosphate oxidase: pdxH.
  Pyridoxal <=> Pyridoxine. Pyridoxine + Oxygen <=> Pyridoxal + Hydrogen peroxide (R01711, EC 1.4.3.5). Catalysed by pyridoxamine 5'-phosphate oxidase: pdxH.
  (R)-S-Lactoylglutathione <=> (R)-Lactate. (R)-S-Lactoylglutathione + H2O <=> Glutathione + (R)-Lactate (R01736, EC 3.1.2.6). Catalysed by hydroxyacylglutathione hydrolase: EB354_00935, EB354_12750, EB354_19140.
  Imidazole-4-acetaldehyde <=> Imidazole-4-acetate. Imidazole-4-acetaldehyde + NAD+ + H2O <=> Imidazole-4-acetate + NADH + H+ (R04065, EC 1.2.1.3). Catalysed by aldehyde dehydrogenase (NAD+): EB354_06560, EB354_11620, EB354_12780.
  Nicotinamide-beta-riboside <=> Nicotinamide. Nicotinamide-beta-riboside + Orthophosphate <=> Nicotinamide + alpha-D-Ribose 1-phosphate (R02294, EC 2.4.2.1). Catalysed by purine-nucleoside phosphorylase: deoD.
  Nicotinamide-beta-riboside <=> Nicotinamide D-ribonucleotide. Nicotinamide D-ribonucleotide + H2O <=> Nicotinamide-beta-riboside + Orthophosphate (R02323, EC 3.1.3.5). Catalysed by 5'-nucleotidase: EB354_15870; 5'/3'-nucleotidase: surE.
  Nicotinamide D-ribonucleotide <=> NAD+. ATP + Nicotinamide D-ribonucleotide <=> Diphosphate + NAD+ (R00137, EC 2.7.7.18). Catalysed by nicotinate-nucleotide adenylyltransferase: EB354_17830.
  Nicotinamide D-ribonucleotide <=> Nicotinate D-ribonucleotide. Nicotinamide D-ribonucleotide + H2O <=> Nicotinate D-ribonucleotide + Ammonia (R02322, EC 3.5.1.42). Catalysed by nicotinamide-nucleotide amidase: EB354_03890, EB354_07680.
  L-Rhamnose <=> L-Rhamnulose (R02437, EC 5.3.1.14). Catalysed by L-rhamnose isomerase / sugar isomerase: EB354_10285.
  Deoxycytidine <=> Deoxyuridine. Deoxycytidine + H2O <=> Deoxyuridine + Ammonia (R02485, EC 3.5.4.5). Catalysed by cytidine deaminase: cdd.
  Deoxyuridine <=> dUMP. ATP + Deoxyuridine <=> ADP + dUMP (R02099, EC 2.7.1.21). Catalysed by thymidine kinase: EB354_20040.
  Deoxyuridine <=> dUMP. dUMP + H2O <=> Deoxyuridine + Orthophosphate (R02102, EC 3.1.3.5). Catalysed by 5'-nucleotidase: EB354_15870; 5'/3'-nucleotidase: surE.
  Deoxyuridine <=> Uracil. Deoxyuridine + Orthophosphate <=> Uracil + 2-Deoxy-D-ribose 1-phosphate (R02484, EC 2.4.2.3, 2.4.2.1). Catalysed by uridine phosphorylase: EB354_08365; purine-nucleoside phosphorylase: deoD.
  (R)-S-Lactoylglutathione <=> Methylglyoxal. (R)-S-Lactoylglutathione <=> Glutathione + Methylglyoxal (R02530, EC 4.4.1.5). Catalysed by lactoylglutathione lyase: EB354_02270, EB354_13630, EB354_16060.
  beta-D-Fructose 6-phosphate <=> alpha-D-Glucose 6-phosphate. alpha-D-Glucose 6-phosphate <=> beta-D-Fructose 6-phosphate (R02740, EC 5.3.1.9). Catalysed by glucose-6-phosphate isomerase: EB354_20975.
  2-Deoxy-D-ribose 5-phosphate <=> D-Glyceraldehyde 3-phosphate. 2-Deoxy-D-ribose 5-phosphate <=> D-Glyceraldehyde 3-phosphate + Acetaldehyde (R01066, EC 4.1.2.4). Catalysed by deoxyribose-phosphate aldolase: deoC (EB354_16260).
  2-Deoxy-D-ribose 5-phosphate <=> Deoxyribose. 2-Deoxy-D-ribose 5-phosphate + ADP <=> Deoxyribose + ATP (R02750, EC 2.7.1.15). Catalysed by ribokinase: EB354_02475.
  3-Oxoacyl-[acyl-carrier protein] <=> (3R)-3-Hydroxyacyl-[acyl-carrier protein]. (3R)-3-Hydroxyacyl-[acyl-carrier protein] + NADP+ <=> 3-Oxoacyl-[acyl-carrier protein] + NADPH + H+ (R02767, EC 1.1.1.100). Catalysed by 3-oxoacyl-[acyl-carrier protein] reductase: fabG.
  (3R)-3-Hydroxyacyl-[acyl-carrier protein] <=> trans-2,3-Dehydroacyl-[acyl-carrier protein]. (3R)-3-Hydroxyacyl-[acyl-carrier protein] <=> trans-2,3-Dehydroacyl-[acyl-carrier protein] + H2O (R10208, EC 4.2.1.59). Catalysed by 3-hydroxyacyl-[acyl-carrier-protein] dehydratase: EB354_21425; UDP-3-O-[3-hydroxymyristoyl] N-acetylglucosamine deacetylase / 3-hydroxyacyl-[acyl-carrier-protein] dehydratase: EB354_02850.
  UDP-N-acetylmuramoyl-L-alanine <=> UDP-N-acetylmuramoyl-L-alanyl-D-glutamate. ATP + UDP-N-acetylmuramoyl-L-alanine + D-Glutamate <=> ADP + Orthophosphate + UDP-N-acetylmuramoyl-L-alanyl-D-glutamate (R02783, EC 6.3.2.9). Catalysed by UDP-N-acetylmuramoylalanine--D-glutamate ligase: murD (EB354_20405).
  UDP-N-acetylmuramoyl-L-alanyl-gamma-D-glutamyl-L-lysine <=> UDPMurNAc(oyl-L-Ala-D-gamma-Glu-L-Lys-D-Ala-D-Ala). ATP + UDP-N-acetylmuramoyl-L-alanyl-gamma-D-glutamyl-L-lysine + D-Alanyl-D-alanine <=> ADP + Orthophosphate + UDPMurNAc(oyl-L-Ala-D-gamma-Glu-L-Lys-D-Ala-D-Ala) (R04573, EC 6.3.2.10). Catalysed by Alr-MurF fusion protein: EB354_20045; UDP-N-acetylmuramoyl-tripeptide--D-alanyl-D-alanine ligase: murF.
  UDPMurNAc(oyl-L-Ala-D-gamma-Glu-L-Lys-D-Ala-D-Ala) <=> MurAc(oyl-L-Ala-D-gamma-Glu-L-Lys-D-Ala-D-Ala)-diphospho-undecaprenol. UDPMurNAc(oyl-L-Ala-D-gamma-Glu-L-Lys-D-Ala-D-Ala) + di-trans,poly-cis-Undecaprenyl phosphate <=> UMP + MurAc(oyl-L-Ala-D-gamma-Glu-L-Lys-D-Ala-D-Ala)-diphospho-undecaprenol (R05629, EC 2.7.8.13). Catalysed by phospho-N-acetylmuramoyl-pentapeptide-transferase: EB354_20400.
  MurAc(oyl-L-Ala-D-gamma-Glu-L-Lys-D-Ala-D-Ala)-diphospho-undecaprenol <=> Undecaprenyl-diphospho-N-acetylmuramoyl-(N-acetylglucosamine)-L-alanyl-gamma-D-glutamyl-L-lysyl-D-alanyl-D-alanine. MurAc(oyl-L-Ala-D-gamma-Glu-L-Lys-D-Ala-D-Ala)-diphospho-undecaprenol + UDP-N-acetyl-alpha-D-glucosamine <=> Undecaprenyl-diphospho-N-acetylmuramoyl-(N-acetylglucosamine)-L-alanyl-gamma-D-glutamyl-L-lysyl-D-alanyl-D-alanine + UDP (R05662, EC 2.4.1.227). Catalysed by UDP-N-acetylglucosamine--N-acetylmuramyl-(pentapeptide) pyrophosphoryl-undecaprenol N-acetylglucosamine transferase: murG.
  XTP <=> Xanthosine 5'-phosphate. XTP + H2O <=> Xanthosine 5'-phosphate + Diphosphate (R02720, EC 3.6.1.66). Catalysed by XTP/dITP diphosphohydrolase: rdgB.
  Pantetheine <=> Pantetheine 4'-phosphate. ATP + Pantetheine <=> ADP + Pantetheine 4'-phosphate (R02971, EC 2.7.1.33). Catalysed by type III pantothenate kinase: EB354_19045.
  UDP-N-acetylmuramoyl-L-alanine <=> UDP-N-acetylmuramate. ATP + UDP-N-acetylmuramate + L-Alanine <=> ADP + Orthophosphate + UDP-N-acetylmuramoyl-L-alanine (R03193, EC 6.3.2.8). Catalysed by UDP-N-acetylmuramate--alanine ligase: EB354_20420.
  4-Trimethylammoniobutanal <=> 4-Trimethylammoniobutanoate. 4-Trimethylammoniobutanal + NAD+ + H2O <=> 4-Trimethylammoniobutanoate + NADH + H+ (R03283, EC 1.2.1.3). Catalysed by aldehyde dehydrogenase (NAD+): EB354_06560, EB354_11620, EB354_12780.
  3'-AMP <=> Adenosine. 3'-AMP + H2O <=> Adenosine + Orthophosphate (R01562, EC 3.1.3.6). Catalysed by 5'/3'-nucleotidase: surE.
  3'-UMP <=> Uridine. 3'-UMP + H2O <=> Uridine + Orthophosphate (R01877, EC 3.1.3.6). Catalysed by 5'/3'-nucleotidase: surE.
  Carbamate <=> Carbamoyl phosphate. ATP + Carbamate <=> ADP + Carbamoyl phosphate (R01395, EC 6.3.5.5). Catalysed by carbamoyl-phosphate synthase large subunit: EB354_09665; carbamoyl-phosphate synthase small subunit: EB354_09670.
  D-Allose 6-phosphate <=> D-Allulose 6-phosphate (R09030, EC 5.3.1.6). Catalysed by ribose 5-phosphate isomerase B: rpiB.
  L-Selenocysteine <=> L-Alanine + Hydrogen selenide. L-Selenocysteine + Reduced acceptor <=> Hydrogen selenide + L-Alanine + Acceptor (R03599, EC 4.4.1.16). Catalysed by cysteine desulfurase / selenocysteine lyase: EB354_07015, EB354_19330.
  Glutaminyl-tRNA <=> L-Glutamine. ATP + L-Glutamine + tRNA(Gln) <=> AMP + Diphosphate + Glutaminyl-tRNA (R03652, EC 6.1.1.18). Catalysed by glutaminyl-tRNA synthetase: EB354_15060.
  Phylloquinone <=> Phylloquinol. Phylloquinone + NADH + H+ <=> Phylloquinol + NAD+ (R03816, EC 1.6.5.2). Catalysed by NAD(P)H dehydrogenase (quinone): EB354_13230; NAD(P)H dehydrogenase (quinone): EB354_10205.
  L-Glutamyl-tRNA(Gln) <=> L-Glutamate. ATP + L-Glutamate + tRNA(Gln) <=> AMP + Diphosphate + L-Glutamyl-tRNA(Gln) (R03651, EC 6.1.1.24). Catalysed by nondiscriminating glutamyl-tRNA synthetase: EB354_21975.
  3'-CMP <=> Cytidine. 3'-CMP + H2O <=> Cytidine + Orthophosphate (R02370, EC 3.1.3.6). Catalysed by 5'/3'-nucleotidase: surE.
  Globoside <=> alpha-D-Galactosyl-(1->4)-beta-D-galactosyl-(1->4)-beta-D-glucosyl-(1<->1)-ceramide. alpha-D-Galactosyl-(1->4)-beta-D-galactosyl-(1->4)-beta-D-glucosyl-(1<->1)-ceramide + N-Acetyl-D-galactosamine <=> Globoside + H2O (R04184, EC 3.2.1.52). Catalysed by hexosaminidase: EB354_12765.
  4-Hydroxyphenylethanol <=> 4-Hydroxyphenylacetaldehyde. 4-Hydroxyphenylethanol + NAD+ <=> 4-Hydroxyphenylacetaldehyde + NADH + H+ (R04304, EC 1.1.1.90). Catalysed by aryl-alcohol dehydrogenase: EB354_03380.
  N-Acetyl-D-galactosaminyl-(N-acetylneuraminyl)-D-galactosyl-D-glucosylceramide <=> GM3. N-Acetyl-D-galactosaminyl-(N-acetylneuraminyl)-D-galactosyl-D-glucosylceramide + H2O <=> GM3 + N-Acetyl-D-galactosamine (R04586, EC 3.2.1.52). Catalysed by hexosaminidase: EB354_12765.
  5-Hydroxyindoleacetaldehyde <=> 5-Hydroxyindoleacetate. 5-Hydroxyindoleacetaldehyde + NAD+ + H2O <=> 5-Hydroxyindoleacetate + H+ + NADH (R04903, EC 1.2.1.3). Catalysed by aldehyde dehydrogenase (NAD+): EB354_06560, EB354_11620, EB354_12780.
  Se-Methyl-L-selenocysteine <=> Methaneselenol. Se-Methyl-L-selenocysteine + H2O <=> Pyruvate + Ammonia + Methaneselenol (R09366, EC 4.4.1.1). Catalysed by cystathionine gamma-lyase: EB354_04250.
  Selenohomocysteine <=> L-Selenomethionine. Selenohomocysteine + 5-Methyltetrahydropteroyltri-L-glutamate <=> L-Selenomethionine + Tetrahydropteroyltri-L-glutamate (R09365, EC 2.1.1.13, 2.1.1.14). Catalysed by 5-methyltetrahydrofolate--homocysteine methyltransferase: EB354_17695; 5-methyltetrahydropteroyltriglutamate--homocysteine methyltransferase: EB354_06305.
  L-Selenomethionine <=> Methaneselenol. L-Selenomethionine + H2O <=> Methaneselenol + Ammonia + 2-Oxobutanoate (R04770, EC 4.4.1.1, 4.4.1.11). Catalysed by cystathionine gamma-lyase: EB354_04250; methionine-gamma-lyase: EB354_12985.
  L-Selenomethionine <=> Selenomethionyl-tRNA(Met). ATP + L-Selenomethionine + tRNA(Met) <=> AMP + Diphosphate + Selenomethionyl-tRNA(Met) (R04773, EC 6.1.1.10). Catalysed by methionyl-tRNA synthetase: EB354_10105.
  GA2 <=> Lactosylceramide. GA2 + H2O <=> Lactosylceramide + N-Acetyl-D-galactosamine (R03492, EC 3.2.1.52). Catalysed by hexosaminidase: EB354_12765.
  Guanosine 3'-phosphate <=> Guanosine. Guanosine 3'-phosphate + H2O <=> Guanosine + Orthophosphate (R02148, EC 3.1.3.6). Catalysed by 5'/3'-nucleotidase: surE.
  trans-3-Chloroacrylic acid <=> trans-3-Chloroallyl aldehyde. trans-3-Chloroallyl aldehyde + H2O <=> trans-3-Chloroacrylic acid + 2 H+ (R05237, EC 1.2.1.3). Catalysed by aldehyde dehydrogenase (NAD+): EB354_06560, EB354_11620, EB354_12780.
  trans-3-Chloroallyl aldehyde <=> trans-3-Chloro-2-propene-1-ol. trans-3-Chloro-2-propene-1-ol + NAD+ <=> trans-3-Chloroallyl aldehyde + NADH + H+ (R05233, EC 1.1.1.1). Catalysed by alcohol dehydrogenase, propanol-preferring: adhP.
  cis-3-Chloroacrylic acid <=> cis-3-Chloroallyl aldehyde. cis-3-Chloroallyl aldehyde + H2O <=> cis-3-Chloroacrylic acid + 2 H+ (R05238, EC 1.2.1.3). Catalysed by aldehyde dehydrogenase (NAD+): EB354_06560, EB354_11620, EB354_12780.
  cis-3-Chloroallyl aldehyde <=> cis-3-Chloro-2-propene-1-ol. cis-3-Chloro-2-propene-1-ol + NAD+ <=> cis-3-Chloroallyl aldehyde + NADH + H+ (R05234, EC 1.1.1.1). Catalysed by alcohol dehydrogenase, propanol-preferring: adhP.
  Chloroacetic acid <=> Chloroacetaldehyde. Chloroacetaldehyde + NAD+ + H2O <=> Chloroacetic acid + NADH + H+ (R05286, EC 1.2.1.3). Catalysed by aldehyde dehydrogenase (NAD+): EB354_06560, EB354_11620, EB354_12780.
  Chloroacetic acid <=> Glycolate. Chloroacetic acid + H2O <=> Glycolate + Hydrochloric acid (R05287, EC 3.8.1.2). Catalysed by 2-haloacid dehalogenase: EB354_09570.
  L-Allothreonine <=> Glycine. L-Allothreonine <=> Glycine + Acetaldehyde (R06171, EC 4.1.2.48). Catalysed by threonine aldolase: EB354_07465.
  Linamarin <=> Acetone cyanohydrin. Linamarin + H2O <=> Acetone cyanohydrin + beta-D-Glucose (R10040, EC 3.2.1.21). Catalysed by beta-glucosidase: bglX, EB354_10445, EB354_12185.
  (S)-2-Aminobutanoate <=> 2-Oxobutanoate. (S)-2-Aminobutanoate + 2-Oxoglutarate <=> 2-Oxobutanoate + L-Glutamate (R10991, EC 2.6.1.42). Catalysed by branched-chain amino acid aminotransferase: EB354_07315.
  H. pylori KDO2-lipid IVA <=> Stearoyl-KDO2-lipid IVA. Octadecanoyl-[acyl-carrier protein] + H. pylori KDO2-lipid IVA <=> Stearoyl-KDO2-lipid IVA + Acyl-carrier protein (R12193, EC 2.3.1.-). Catalysed by Kdo2-lipid IVA lauroyltransferase/acyltransferase: EB354_06550.
  Daidzin <=> Daidzein. Daidzin + H2O <=> Daidzein + beta-D-Glucose (R13051, EC 3.2.1.21). Catalysed by beta-glucosidase: bglX, EB354_10445, EB354_12185.
  Acyl-[acyl-carrier protein] + Malonyl-[acyl-carrier protein] <=> 3-Oxoacyl-[acyl-carrier protein] + CO2 + Acyl-carrier protein (R02768, EC 2.3.1.179, 2.3.1.41). Catalysed by 3-oxoacyl-[acyl-carrier-protein] synthase I: EB354_21380; 3-oxoacyl-[acyl-carrier-protein] synthase II: fabF, EB354_21450.

Other genes on the map
  EB354_10735: cytochrome oxidase subunit I [K00404; EC 7.1.1.9]
  atpB (EB354_06655): F-type H+-transporting ATPase subunit a [K02108]
  atpE (EB354_06660): F-type H+-transporting ATPase subunit c [K02110]
  EB354_06675: F0F1 ATP synthase subunit alpha [K02111; EC 7.1.2.2, 7.2.2.1]
  EB354_06920: F0F1 ATP synthase subunit beta [K02112; EC 7.1.2.2, 7.2.2.1]
  atpH (EB354_06670): F-type H+-transporting ATPase subunit delta [K02113]
  atpG (EB354_06680): F-type H+-transporting ATPase subunit gamma [K02115]
  EB354_20390: PASTA domain-containing protein [K03587; EC 3.4.16.4]
  EB354_05475: monofunctional biosynthetic peptidoglycan transglycosylase [K03814; EC 2.4.99.28]
  EB354_03925: NAD(P)/FAD-dependent oxidoreductase [K03885; EC 1.6.5.9]
  EB354_16240: NAD(P)/FAD-dependent oxidoreductase [K03885; EC 1.6.5.9]
  EB354_19365: peptidoglycan glycosyltransferase [K05366; EC 2.4.99.28, 3.4.16.4]
  EB354_19265: peptidoglycan glycosyltransferase [K05515; EC 3.4.16.4]
  EB354_02060: DoxX family membrane protein [K05908; EC 1.8.5.2]
  dacB (EB354_08285): D-alanyl-D-alanine carboxypeptidase/D-alanyl-D-alanine-endopeptidase [K07259; EC 3.4.16.4, 3.4.21.-]
  dacB (EB354_12660): D-alanyl-D-alanine carboxypeptidase/D-alanyl-D-alanine-endopeptidase [K07259; EC 3.4.16.4, 3.4.21.-]
  ccoN (EB354_10750): cytochrome-c oxidase, cbb3-type subunit I [K15862; EC 7.1.1.9]
  ccoN (EB354_16300): cytochrome-c oxidase, cbb3-type subunit I [K15862; EC 7.1.1.9]
  ccoN (EB354_21110): cytochrome-c oxidase, cbb3-type subunit I [K15862; EC 7.1.1.9]
  EB354_07610: DoxX family membrane protein [K16937; EC 1.8.5.2]

Modules complete in this genome
  Tryptophan biosynthesis, chorismate => tryptophan (M00023)
  Tetrahydrofolate biosynthesis, GTP => THF (M00126)
  C10-C20 isoprenoid biosynthesis, bacteria (M00364)
  Histidine biosynthesis, PRPP => histidine (M00026)
  De novo purine biosynthesis, PRPP + glutamine => IMP (M00048)
  Adenine ribonucleotide biosynthesis, IMP => ADP,ATP (M00049)
  Guanine ribonucleotide biosynthesis, IMP => GDP,GTP (M00050)
  Pyrimidine ribonucleotide biosynthesis, UMP => UDP/UTP,CDP/CTP (M00052)
  Deoxyribonucleotide biosynthesis, ADP/GDP/CDP/UDP => dATP/dGTP/dCTP/dUTP (M00053)
  beta-Oxidation, acyl-CoA synthesis (M00086)
  Cysteine biosynthesis, homocysteine + serine => cysteine (M00338)
  Histidine degradation, histidine => N-formiminoglutamate => glutamate (M00045)
  Citrate cycle, first carbon oxidation, oxaloacetate => 2-oxoglutarate (M00010)
  Citrate cycle, second carbon oxidation, 2-oxoglutarate => oxaloacetate (M00011)
  Glyoxylate cycle (M00012)
  Glycolysis, core module involving three-carbon compounds (M00002)
  Gluconeogenesis, oxaloacetate => fructose-6P (M00003)
  PRPP biosynthesis, ribose-5P => PRPP (M00005)
  Glycolysis (Embden-Meyerhof pathway), glucose => pyruvate (M00001)
  NAD biosynthesis, aspartate => quinolinate => NAD (M00115)
  Pentose phosphate pathway, non-oxidative phase, fructose-6P => ribose-5P (M00007)
  Citrate cycle (TCA cycle, Krebs cycle) (M00009)
  Coenzyme A biosynthesis, pantothenate => CoA (M00120)
  Biotin biosynthesis, pimeloyl-ACP/CoA => biotin (M00123)
  Lycopene biosynthesis, geranylgeranyl-PP => lycopene (M00097)
  Glycine cleavage system (M00621)
  Galacturonate degradation, bacteria, galacturonate => pyruvate + glyceraldehyde-3P (M00631)
  F-type ATPase, prokaryotes and chloroplasts (M00157)
  Fatty acid biosynthesis, initiation (M00082)
  Fatty acid biosynthesis, elongation (M00083)
  CAM (Crassulacean acid metabolism), dark (M00168)
  Pyruvate oxidation, pyruvate => acetyl-CoA (M00307)
  Phosphatidylethanolamine (PE) biosynthesis, PA => PS => PE (M00093)
  dTDP-L-Rha biosynthesis, Glc-1P => dTDP-L-Rha (M00793)
  Glycogen biosynthesis, glucose-1P => glycogen/starch (M00854)
  Lipoic acid biosynthesis, plants and bacteria, octanoyl-ACP => dihydrolipoyl-E2/H (M00881)
  Proline degradation, proline => glutamate (M00970)
  Proline metabolism (M00972)
  Thiamine salvage pathway, HMP/HET => TMP (M00899)
  UDP-GalNAcA biosynthesis, UDP-GlcNAc => UDP-GalNAcA (M01036)
  UDP-GlcA/GalA biosynthesis, UDP-Glc => UDP-GlcA => UDP-GalA (M00999)
  GDP-Man biosynthesis, Fru-6P => GDP-Man (M01000)

Related pathways
  Glycolysis / Gluconeogenesis; Citrate cycle (TCA cycle); Pentose phosphate pathway; Pentose and glucuronate interconversions; Fructose and mannose metabolism; Galactose metabolism; Ascorbate and aldarate metabolism; Fatty acid biosynthesis; Fatty acid degradation; Ubiquinone and other terpenoid-quinone biosynthesis; Oxidative phosphorylation; Arginine biosynthesis; Purine metabolism; Pyrimidine metabolism; Alanine, aspartate and glutamate metabolism; Glycine, serine and threonine metabolism; Monobactam biosynthesis; Cysteine and methionine metabolism; Valine, leucine and isoleucine degradation; Valine, leucine and isoleucine biosynthesis; Lysine biosynthesis; Lysine degradation; Arginine and proline metabolism; Histidine metabolism; Tyrosine metabolism; Phenylalanine metabolism; Benzoate degradation; Tryptophan metabolism; Phenylalanine, tyrosine and tryptophan biosynthesis; Novobiocin biosynthesis; beta-Alanine metabolism; Taurine and hypotaurine metabolism; Selenocompound metabolism; Cyanoamino acid metabolism; D-Amino acid metabolism; Glutathione metabolism; Starch and sucrose metabolism; Other glycan degradation; Amino sugar and nucleotide sugar metabolism; Streptomycin biosynthesis; Polyketide sugar unit biosynthesis; Acarbose and validamycin biosynthesis; Lipopolysaccharide biosynthesis; O-Antigen nucleotide sugar biosynthesis; O-Antigen repeat unit biosynthesis; Exopolysaccharide biosynthesis; Peptidoglycan biosynthesis; Teichoic acid biosynthesis; Glycerolipid metabolism; Glycerophospholipid metabolism; Sphingolipid metabolism; Pyruvate metabolism; Xylene degradation; Chloroalkane and chloroalkene degradation; Naphthalene degradation; Glyoxylate and dicarboxylate metabolism; Nitrotoluene degradation; Propanoate metabolism; Styrene degradation; Butanoate metabolism; C5-Branched dibasic acid metabolism; One carbon pool by folate; Methane metabolism; Carbon fixation by Calvin cycle; Other carbon fixation pathways; Thiamine metabolism; Riboflavin metabolism; Vitamin B6 metabolism; Nicotinate and nicotinamide metabolism; Pantothenate and CoA biosynthesis; Biotin metabolism; Lipoic acid metabolism; Folate biosynthesis; Porphyrin metabolism; Terpenoid backbone biosynthesis; Carotenoid biosynthesis; Nitrogen metabolism; Sulfur metabolism; Degradation of flavonoids; Biosynthesis of various plant secondary metabolites; Biosynthesis of unsaturated fatty acids
